One subsystem of bin23.mdl (vicru93/Community-scale-metabolic-modelling-in-AD), a genome-scale metabolic model of an organism or community that the file does not name: 5 reactions.
The model file names no subsystems; reactions are grouped by the subsystem or pathway that their identifiers have in BiGG, VMH, KEGG or MetaCyc, so a group may be only a fragment of its pathway.

reaction | equation | compartment | EC | gene rule | PMID
5-Methyltetrahydrofolate:L-homocysteine S-methyltransferase | L-Methionine + Tetrahydrofolate → Homocysteine + 5-Methyltetrahydrofolate | cytosol | 2.1.1.13 | - | -
S-Adenosyl-L-homocysteine hydrolase | H2O + S-Adenosyl-homocysteine → Homocysteine + Adenosine | cytosol | 3.3.1.1 | - | -
S-adenosyl-L-methionine methylthioadenosine-lyase (1-aminocyclopropane-1-carboxylate-forming) | 5-Methylthioadenosine + H+ + 1-Aminocyclopropane-1-carboxylate → S-Adenosyl-L-methionine | cytosol | 4.4.1.14 | - | -
S-adenosyl-L-methionine carboxy-lyase [(5-deoxy-5-adenosyl)(3-aminopropyl)methylsulfonium-forming] | S-Adenosyl-L-methionine + H+ → CO2 + S-Adenosylmethioninamine | cytosol | 4.1.1.50 | - | -
S-Adenosylmethioninamine:putrescine 3-aminopropyltransferase | S-Adenosylmethioninamine + Putrescine → H+ + 5-Methylthioadenosine + Spermidine | cytosol | 2.5.1.16 | - | -

Subsystem: Cysteine and methionine metabolism